KBase model GCF_000305785.2: Cofactor and Prosthetic Group Biosynthesis
Organism: Simiduia agarivorans SA1 = DSM 21679
4 reactions and 6 genes.
The model file names no subsystems; reactions are grouped by the subsystem or pathway that their identifiers have in BiGG, VMH, KEGG or MetaCyc, so a group may be only a fragment of its pathway.

1. Biotin synthase (rxn08180_c0), EC 2.8.1.6
   S-Adenosyl-L-methionine + S + Dethiobiotin → L-Methionine + H+ + BIOT + 5'-Deoxyadenosine  (cytosol)
   Genes: M5M_RS09865

2. 2C-methyl-D-erythritol 2,4 cyclodiphosphate dehydratase (rxn05293_c0)
   NADH + H+ + 2-C-methyl-D-erythritol2-4-cyclodiphosphate → H2O + NAD + 1-Hydroxy-2-methyl-2-butenyl 4-diphosphate  (cytosol)
   Genes: M5M_RS04700

3. thiazole phosphate synthesis (rxn09310_c0)
   ATP + L-Tyrosine + L-Cysteine + 1-deoxy-D-xylulose5-phosphate → H2O + CO2 + PPi + AMP + L-Alanine + 2 H+ + 4-Methyl-5--2-phosphoethyl-thiazole + 4-Hydroxy-benzylalcohol  (cytosol)
   Genes: M5M_RS09235 and M5M_RS05245 and M5M_RS04760 and M5M_RS18925

4. S-adenosylmethione:2-demethylmenaquinone methyltransferase (rxn10094_c0)
   S-Adenosyl-L-methionine + 2-Demethylmenaquinone 8 → S-Adenosyl-homocysteine + H+ + Menaquinone 8  (cytosol)